SRR9219985.asm1 (Gibbons-Lab/2021_microbiome_course_data): Folate biosynthesis
Organism: an organism or community that the file does not name
5 reactions and 6 genes.
The model file names no subsystems; reactions are grouped by the subsystem or pathway that their identifiers have in BiGG, VMH, KEGG or MetaCyc, so a group may be only a fragment of its pathway.

1. Dihydrofolate:NAD+ oxidoreductase (DHFOR), EC 1.5.1.3
   Folate + H+ + NADH -> 7,8-Dihydrofolate + NAD+  (cytosol)
   Genes: k141_149_164 or k141_189_41

2. Dihydroneopterin aldolase (DHNPA_1)
   Dihydroneopterin -> 2 Amino 4 hydroxy 6 hydroxymethyl 7 8 dihydropteridine + Glycolaldehyde  (cytosol)
   Genes: k141_268_8 or k141_39_10

3. Dihydropteroate synthase (DHPS)
   2 Amino 4 hydroxy 6 hydroxymethyl 7 8 dihydropteridine + 4-Aminobenzoate -> Dihydropteroate + H2O  (cytosol)
   Genes: k141_169_103 or k141_30_8

4. 5,6,7,8-Tetrahydrofolate:NAD+ oxidoreductase (THFOR1), EC 1.5.1.3
   Folate + 2 H+ + 2 NADH -> 2 NAD+ + 5,6,7,8-Tetrahydrofolate  (cytosol)
   Genes: k141_149_164 or k141_189_41

5. 5,6,7,8-Tetrahydrofolate:NADP+ oxidoreductase (THFOR2), EC 1.5.1.3
   Folate + 2 H+ + 2 NADPH -> 2 NADP+ + 5,6,7,8-Tetrahydrofolate  (cytosol)
   Genes: k141_149_164 or k141_189_41